One subsystem of 1965664.0 (lanl/friendlyNets), a genome-scale metabolic model of Flavonifractor sp. An9: 6 reactions and 7 genes.
The model file names no subsystems; reactions are grouped by the subsystem or pathway that their identifiers have in BiGG, VMH, KEGG or MetaCyc, so a group may be only a fragment of its pathway.

1. Maltose:phosphate 1-beta-D-glucosyltransferase, EC 2.4.1.8
   Phosphate + Maltose ⇌ beta-D-Glucose 1-phosphate + D-Glucose  (cytosol)
   Genes: WP_087398741.1

2. Amylomaltase (maltotetraose), EC 2.4.1.25, 2.4.1.8, 3.2.1.20
   Maltose + Maltotetraose ⇌ D-Glucose + Maltopentaose  (cytosol)
   Genes: WP_087399208.1 or WP_087326675.1 or WP_087399244.1

3. Amylomaltase (maltopentaose), EC 2.4.1.25, 2.4.1.8, 3.2.1.20
   Maltose + Maltopentaose ⇌ Maltohexaose + D-Glucose  (cytosol)
   Genes: WP_087399208.1 or WP_087326675.1 or WP_087399244.1

4. Amylomaltase (maltotriose), EC 2.4.1.25, 2.4.1.8, 3.2.1.20
   Amylotriose + Maltose ⇌ D-Glucose + Maltotetraose  (cytosol)
   Genes: WP_087399208.1 or WP_087326675.1 or WP_087399244.1

5. sucrose:phosphate alpha-D-glucosyltransferase, EC 2.4.1.7
   Phosphate + Sucrose ⇌ D-Fructose + Glucose-1-phosphate  (cytosol)
   Genes: WP_087398767.1

6. ATP:alpha-D-glucose-1-phosphate adenylyltransferase, EC 2.7.7.27
   ATP + Glucose-1-phosphate → ADPglucose + PPi  (cytosol)
   Genes: WP_087269779.1 and WP_087328600.1

Subsystem: Starch and sucrose metabolism